Cysteine Metabolism in an organism or community that the file does not name
Subsystem of S_flexneri (behzadk/ParaGEM), a genome-scale metabolic model of an organism or community that the file does not name. It holds 14 reactions and 31 genes.
The model file names no subsystems; reactions are grouped by the subsystem or pathway that their identifiers have in BiGG, VMH, KEGG or MetaCyc, so a group may be only a fragment of its pathway.

- Cys-Gly + H2O => L-Cysteine + Glycine in the cytosol. Alanyl aminopeptidase (cys-gly) (EC 3.4.13.18), encoded by AAP15831_1 or AAP16444_1 or AAP17894_1 or AAP17901_1 or AAP19436_1.
- O-Acetyl-L-serine + Reduced thioredoxin + Thiosulfate <=> Acetate + L-Cysteine + H+ + Sulfite + Oxidized thioredoxin in the cytosol. Cysteine synthase  Thiosulfate (EC 2.5.1.47, 2.5.1.49, 4.2.99.8), no gene assigned.
- L-Cysteine + H2O => Hydrogen sulfide + Ammonium + Pyruvate in the cytosol. Cysteine Desulfhydrase (EC 4.4.1.8), encoded by AAP18343_1 or AAP19000_1.
- O-Acetyl-L-serine + Hydrogen sulfide => Acetate + L-Cysteine + H+ in the cytosol. Cysteine synthase (EC 2.5.1.65), encoded by AAP17789_1 or AAP17795_1.
- L-Cysteine => L-Alanine + Sulfur in the cytosol. Cysteine desulfurase, encoded by AAP17901_1.
- 5 H+ + 3 NADPH + Sulfite => 3 H2O + Hydrogen sulfide + 3 NADP+ in the cytosol. Sulfite reductase  NADPH2 (EC 1.8.1.2), encoded by AAP18935_1 or (AAP18093_1 and AAP18094_1).
- D-Cysteine + H2O => Hydrogen sulfide + Ammonium + Pyruvate in the cytosol. D-cysteine desulfhydrase (EC 4.4.1.15), encoded by AAP17343_1 or AAP17344_1.
- ATP + GTP + H2O + Sulfate => Adenosine 5'-phosphosulfate + GDP + Phosphate + Diphosphate in the cytosol. Sulfate adenyltransferase (EC 2.7.7.4), encoded by AAP18719_1 or (AAP18089_1 and AAP18090_1) or (AAP18090_1 and AAP19596_1).
- Adenosine 5'-phosphosulfate + ATP => ADP + H+ + 3'-Phosphoadenylyl sulfate in the cytosol. Adenylyl-sulfate kinase (EC 2.7.1.25), encoded by AAP17489_1 or AAP18088_1.
- 3'-Phosphoadenylyl sulfate + Reduced thioredoxin => 2 H+ + Adenosine 3',5'-bisphosphate + Sulfite + Oxidized thioredoxin in the cytosol. Phosphoadenylyl-sulfate reductase (thioredoxin) (EC 1.8.4.8), encoded by AAP15969_1 or AAP18092_1 or (AAP15969_1 and AAP18092_1) or (AAP17964_1 and AAP18092_1) or (AAP18092_1 and AAP18906_1).
- H2O + Adenosine 3',5'-bisphosphate => AMP + Phosphate in the cytosol. 3',5'-bisphosphate nucleotidase (EC 3.1.3.7), encoded by AAP19476_1.
- Glutaredoxin (reduced) + 3'-Phosphoadenylyl sulfate => Glutaredoxin (oxidized) + 2 H+ + Adenosine 3',5'-bisphosphate + Sulfite in the cytosol. Phosphoadenylyl-sulfate reductase (glutaredoxin) (EC 1.8.4.8), encoded by AAP18092_1 or (AAP16308_1 and AAP18092_1) or (AAP16579_1 and AAP18092_1) or (AAP17150_1 and AAP18092_1) or (AAP18092_1 and AAP19096_1).
- Acetyl-CoA + L-Serine <=> O-Acetyl-L-serine + CoA in the cytosol. Serine O-acetyltransferase (EC 2.3.1.30), encoded by AAP19099_1.
- O-Acetyl-L-serine + Thiosulfate => Acetate + S-Sulfo-L-cysteine in the cytosol. O-acetyl-L-serine sulfhydrylase (EC 2.5.1.47), encoded by AAP17361_1 or AAP17795_1.

Genes: AAP17489_1, AAP18088_1, AAP15831_1, AAP16444_1, AAP17894_1, AAP17901_1, AAP19436_1, AAP19476_1, AAP17343_1, AAP17344_1, AAP18343_1, AAP19000_1, AAP17789_1, AAP17795_1, AAP15969_1, AAP18092_1, AAP17964_1, AAP18906_1, AAP16308_1, AAP16579_1, AAP17150_1, AAP19096_1, AAP18719_1, AAP18089_1, AAP18090_1, AAP19596_1, AAP19099_1, AAP17361_1, AAP18935_1, AAP18093_1, AAP18094_1